Benzoate degradation in Clostridium botulinum (strain Loch Maree / Type A3)
Subsystem of Path2Models BMID000000141843, a genome-scale metabolic model of Clostridium botulinum (strain Loch Maree / Type A3). It holds 11 reactions and 13 genes.
The model assigns no subsystems; reactions are grouped by the KEGG pathway of their KEGG reaction, so a group may be only a fragment of its pathway. Arrows are two-way because the pipeline did not curate directions.

1. Acetyl-CoA:acetyl-CoA C-acetyltransferase, EC 2.3.1.16, 2.3.1.9
   CoA + acetoacetyl-CoA(4-) <=> 2 acetyl-CoA(4-)  (intracellular)
   Genes: CLK_2598

2. acetaldehyde:NAD+ oxidoreductase (CoA-acetylating), EC 1.2.1.10
   H(+) + NADH(2-) + acetyl-CoA(4-) <=> CoA + acetaldehyde + NAD(+)  (intracellular)
   Genes: CLK_1561 or CLK_3533 or MetaCyc_GH05_1204_MONOMER or MetaCyc_GH05_2228_MONOMER or MetaCyc_GH05_2217_MONOMER

3. 2-Hydroxymuconate semialdehyde:NAD+ 6-oxidoreductase, EC 1.2.1.-, 1.2.1.32, 1.2.1.85
   2-Hydroxymuconate semialdehyde + H2O + NAD(+) <=> H(+) + NADH(2-) + (3E)-2-oxohex-3-enedioate  (intracellular)
   Genes: MetaCyc_GH05_1355_MONOMER

4. 4-Oxalocrotonate carboxy-lyase, EC 4.1.1.77
   H(+) + (3E)-2-oxohex-3-enedioate <=> CO(2) + 2-Hydroxy-2,4-pentadienoate  (intracellular)

5. Glutaconyl-1-CoA carboxy-lyase, EC 1.3.8.6, 4.1.1.70
   H(+) + trans-glutaconyl-CoA <=> CO(2) + crotonoyl-CoA(4-)  (intracellular)

6. (S)-3-Hydroxybutanoyl-CoA hydro-lyase, EC 4.2.1.-, 4.2.1.116, 4.2.1.17, 4.2.1.55
   H2O + crotonoyl-CoA(4-) <=> (S)-3-hydroxybutanoyl-CoA(4-)  (intracellular)
   Genes: CLK_2600 or MetaCyc_GH05_3254_MONOMER

7. (S)-3-Hydroxybutanoyl-CoA:NADP+ oxidoreductase, EC 1.1.1.157, 1.1.1.35
   H(+) + acetoacetyl-CoA(4-) + NADPH <=> (S)-3-hydroxybutanoyl-CoA(4-) + NADP(+)  (intracellular)
   Genes: CLK_2599

8. 4-Carboxymuconolactone carboxy-lyase, EC 4.1.1.44
   H(+) + 2-(carboxylatomethyl)-5-oxo-2,5-dihydro-2-furoate(2-) <=> CO(2) + 5-oxo-4,5-dihydro-2-furylacetate  (intracellular)
   Genes: MetaCyc_GH05_1863_MONOMER or MetaCyc_GH05_2090_MONOMER

9. 4-carboxymethylbut-3-en-4-olide enol-lactonohydrolase, EC 3.1.1.24
   H2O + 5-oxo-4,5-dihydro-2-furylacetate <=> H(+) + 3-oxoadipate  (intracellular)

10. 2-Carboxy-2,5-dihydro-5-oxofuran-2-acetate lyase (decyclizing), EC 5.5.1.2
   H(+) + 3-carboxy-cis,cis-muconate(3-) <=> 2-(carboxylatomethyl)-5-oxo-2,5-dihydro-2-furoate(2-)  (intracellular)
   Genes: MetaCyc_GH05_2425_MONOMER

11. Protocatechuate:oxygen 3,4-oxidoreductase (decyclizing), EC 1.13.11.3
   2 H(+) + 3-carboxy-cis,cis-muconate(3-) <=> 3,4-dihydroxybenzoate + dioxygen  (intracellular)

Genes: CLK_2598, CLK_2599, CLK_1561, CLK_3533, MetaCyc_GH05_1204_MONOMER, MetaCyc_GH05_2228_MONOMER, MetaCyc_GH05_2217_MONOMER, CLK_2600, MetaCyc_GH05_3254_MONOMER, MetaCyc_GH05_1355_MONOMER, MetaCyc_GH05_1863_MONOMER, MetaCyc_GH05_2090_MONOMER, MetaCyc_GH05_2425_MONOMER